NAD biosynthesis from 2-amino-3-carboxymuconate semialdehyde in an organism or community that the file does not name
Subsystem of C_comes_ATCC27758 (cumbof/muODE), a genome-scale metabolic model of an organism or community that the file does not name. It holds 5 reactions and 2 genes.

reaction | equation | compartment | EC | gene rule | PMID
ATP:nicotinamide-nucleotide adenylyltransferase | ATP + Nicotinamide ribonucleotide <-> PPi + NAD | cytosol | 2.7.7.18 | - | -
Nicotinate-nucleotide:pyrophosphate phosphoribosyltransferase (carboxylating) | H+ + PRPP + Quinolinate -> CO2 + PPi + Nicotinate ribonucleotide | cytosol | 2.4.2.19 | NZ_DS499514_1_13 | -
ATP:nicotinamide-nucleotide adenylyltransferase | ATP + Nicotinate ribonucleotide <-> PPi + Deamido-NAD | cytosol | 2.7.7.18 | - | -
deamido-NAD+:ammonia ligase (AMP-forming) | ATP + NH3 + Deamido-NAD -> 2 H+ + AMP + PPi + NAD | cytosol | 6.3.5.1 | NZ_DS499551_1_193 | -
Deamido-NAD+:L-glutamine amido-ligase (AMP-forming) | H2O + ATP + L-Glutamine + Deamido-NAD -> 2 H+ + L-Glutamate + AMP + PPi + NAD | cytosol | 6.3.5.1 | NZ_DS499551_1_193 | -